One subsystem of output_orthofinder_from_ec042 (PaulineGHG/aucomana), a genome-scale metabolic model of an organism or community that the file does not name: 8 reactions and 11 genes.

1. acetylornithine/succinyldiaminopimelate aminotransferase
   2-oxoglutarate + N-acetyl-L-ornithine <-> N-acetyl-L-glutamate 5-semialdehyde + L-glutamate  (cytosol)
   Genes: c4134

2. N-acetyl-gamma-glutamyl-phosphate reductase
   N-acetyl-L-glutamate 5-semialdehyde + NADP+ + phosphate <-> H+ + N-acetylglutamyl-phosphate + NADPH  (cytosol)
   Genes: c4917

3. acetylglutamate kinase
   N-acetyl-L-glutamate + ATP <-> N-acetylglutamyl-phosphate + ADP  (cytosol)
   Genes: c4918

4. amino-acid acetyltransferase (N-acetylglutamate synthase)
   L-glutamate + acetyl-CoA <-> H+ + N-acetyl-L-glutamate + coenzyme A  (cytosol)
   Genes: c3412

5. carbamoyl-phosphate synthase
   2 ATP + hydrogencarbonate + L-glutamine + H2O -> L-glutamate + carbamoyl phosphate + 2 ADP + phosphate + 2 H+  (cytosol)
   Genes: (c0041) or (c0040)

6. ornithine carbamoyltransferase subunit I
   L-ornithine + carbamoyl phosphate <-> H+ + L-citrulline + phosphate  (cytosol)
   Genes: (c5353 and c5348) or (c3448)

7. argininosuccinate synthetase
   L-aspartate + ATP + L-citrulline -> H+ + L-arginino-succinate + diphosphate + AMP  (cytosol)
   Genes: c3929

8. argininosuccinate lyase
   L-arginino-succinate <-> fumarate + L-arginine  (cytosol)
   Genes: c4919

Genes: c4918, c4134, c4919, c3929, c0041, c0040, c4917, c3412, c5353, c5348, c3448

Subsystem: L-arginine biosynthesis II (acetyl cycle)